One subsystem of SRR9220741.asm1 (Gibbons-Lab/2021_microbiome_course_data), a genome-scale metabolic model of an organism or community that the file does not name: 5 reactions and 12 genes.
The model file names no subsystems; reactions are grouped by the subsystem or pathway that their identifiers have in BiGG, VMH, KEGG or MetaCyc, so a group may be only a fragment of its pathway.

- 4-Aminobutanoate [periplasm] + ATP [cytosol] + H2O [cytosol] -> 4-Aminobutanoate [cytosol] + ADP [cytosol] + H+ [cytosol] + Phosphate [cytosol]. GABA transport via ABC system  periplasm, encoded by k141_25_112 and k141_25_20.
- L-alanine-L-glutamate [periplasm] + ATP [cytosol] + H2O [cytosol] -> L-alanine-L-glutamate [cytosol] + ADP [cytosol] + H+ [cytosol] + Phosphate [cytosol]. L Alaninylglutamate  LalaLglu  transport via ABC system  periplasm, encoded by (k141_35_57 and k141_35_88 and k141_35_89 and k141_38_230) or (k141_24_61 and k141_35_57 and k141_35_88 and k141_35_89 and k141_38_230).
- ATP [cytosol] + H2O [cytosol] + Phenylacetaldehyde [periplasm] -> ADP [cytosol] + H+ [cytosol] + Phenylacetaldehyde [cytosol] + Phosphate [cytosol]. Phenylacetaldehyde transport via ABC system  periplasm, encoded by k141_37_14.
- ATP [cytosol] + H2O [cytosol] + Phenethylamine [periplasm] -> ADP [cytosol] + H+ [cytosol] + Phenethylamine [cytosol] + Phosphate [cytosol]. Phenyl ethylamine transport via ABC system  periplasm, encoded by k141_37_14.
- ATP [cytosol] + H2O [cytosol] + Urea [periplasm] -> ADP [cytosol] + H+ [cytosol] + Phosphate [cytosol] + Urea [cytosol]. Urea transport via ABC system (periplasm), encoded by (k141_16_29 and k141_16_30 and k141_16_32) or (k141_16_29 and k141_16_30 and k141_16_32 and k141_25_90). Rhea 32803, 32804; MetaNetX MNXR105155.

Subsystem: Transport, ABC system